A KEGG organism pathway
Organism: Azoarcus olearius DQS-4 (Prokaryotes > Bacteria > Betaproteobacteria > Azoarcus)
Derived from the reference map by orthology, which does not show that the pathway is active here.

## Reactions
  di-trans,poly-cis-Undecaprenyl diphosphate => di-trans,poly-cis-Undecaprenyl phosphate. di-trans,poly-cis-Undecaprenyl diphosphate + H2O <=> di-trans,poly-cis-Undecaprenyl phosphate + Orthophosphate (R05627, EC 3.6.1.27). Catalysed by undecaprenyl-diphosphatase: dqs_0781; undecaprenyl-diphosphatase: dqs_1935.
  CDP-glycerol + 4-O-[(2R)-1-Glycerophospho]-N-acetyl-beta-D-mannosaminyl-(1->4)-N-acetyl-alpha-D-glucosaminyl-diphospho-ditrans,octacis-undecaprenol => PolyGroP-WTA. n CDP-glycerol + 4-O-[(2R)-1-Glycerophospho]-N-acetyl-beta-D-mannosaminyl-(1->4)-N-acetyl-alpha-D-glucosaminyl-diphospho-ditrans,octacis-undecaprenol <=> n CMP + PolyGroP-WTA (R12861, EC 2.7.8.12). Catalysed by CDP-glycerol glycerophosphotransferase: dqs_2836.
  UDP-D-glucose + 1,2-Diacyl-sn-glycerol => alpha-Glc-DAG. UDP-D-glucose + 1,2-Diacyl-sn-glycerol <=> UDP + alpha-Glc-DAG (R12902, EC 2.4.1.337). Catalysed by 1,2-diacylglycerol 3-alpha-glucosyltransferase: dqs_1039.

The pathway described above: Teichoic acid biosynthesis - Azoarcus olearius DQS-4
KEGG pathway aoa00552
Class: Metabolism > Glycan biosynthesis and metabolism

Teichoic acids (TAs) are a class of cell surface glycopolymers found in the cell wall of Gram-positive bacteria. They are anionic polymers consisting of glycerol phosphate (GroP) or ribitol phosphate (RboP) repeat units linked by phosphodiester bonds. There are two types of teichoic acids: wall teichoic acid (WTA), which is attached to peptidoglycan by a disaccharide linkage unit, and lipoteichoic acid (LTA), which is attached to the plasma membrane by the Glc-DAG anchor. The repat units of both WTA and LTA may further be modified by glycosyl residues and/or D-alanine esters, generating structural variations.
